Lysine biosynthesis in Lactiplantibacillus plantarum
Subsystem of Lactobacillus plantarum strain MHO2.5 (Tjmoutinho/Lactobacillus), a genome-scale metabolic model of Lactiplantibacillus plantarum. It holds 7 reactions and 4 genes.
The model file names no subsystems; reactions are grouped by the subsystem or pathway that their identifiers have in BiGG, VMH, KEGG or MetaCyc, so a group may be only a fragment of its pathway.

- H2O + N-acetyl-LL-2,6-diaminopimelate <-> Acetate + LL-2,6-Diaminopimelate in the cytosol. N6-Acetyl-LL-2,6-diaminoheptanedioate amidohydrolase (EC 3.5.1.47), encoded by 1590_._337_._peg_._2390.
- LL-2,6-Diaminopimelate <-> meso-2,6-Diaminopimelate in the cytosol. LL-2,6-Diaminoheptanedioate 2-epimerase (EC 5.1.1.7), encoded by 1590_._337_._peg_._547.
- H+ + meso-2,6-Diaminopimelate <-> CO2 + L-Lysine in the cytosol. meso-2,6-diaminoheptanedioate carboxy-lyase (L-lysine-forming) (EC 4.1.1.20), encoded by 1590_._337_._peg_._151.
- ATP + meso-2,6-Diaminopimelate + UDP-N-acetylmuramoyl-L-alanyl-D-glutamate -> ADP + Phosphate + H+ + UDP-N-acetylmuramoyl-L-alanyl-D-gamma-glutamyl-meso-2-6-diaminopimelate in the cytosol. UDP-N-acetylmuramoyl-L-alanyl-D-glutamate:(L)-meso-2,6-diaminoheptanedioate gamma-ligase (ADP-forming) (EC 6.3.2.13), no gene assigned.
- ATP + Ala-Ala + UDP-N-acetylmuramoyl-L-alanyl-D-gamma-glutamyl-meso-2-6-diaminopimelate -> ADP + Phosphate + H+ + UDP-N-acetylmuramoyl-L-alanyl-D-glutamyl-6-carboxy-L-lysyl-D-alanyl- D-alanine in the cytosol. UDP-N-acetylmuramoyl-L-alanyl-D-glutamyl-meso-2,6-diaminoheptanedioate:D-alanyl-D-alanine ligase(ADP-forming) (EC 6.3.2.10, 6.3.2.15), no gene assigned.
- L-2-Amino-6-oxopimelate -> H2O + H+ + tetrahydrodipicolinate in the cytosol. rxn03012 (EC 3.5.99.-), no gene assigned.
- H2O + Acetyl-CoA + tetrahydrodipicolinate <-> CoA + L-2-Acetamido-6-oxopimelate in the cytosol. Acetyl-CoA:L-2,3,4,5-tetrahydrodipicolinate N2-acetyltransferase (EC 2.3.1.89), encoded by 1590_._337_._peg_._2391.